Toluene degradation in Isosphaera pallida (strain ATCC 43644 / DSM 9630 / IS1B)
Subsystem of Path2Models BMID000000140640, a genome-scale metabolic model of Isosphaera pallida (strain ATCC 43644 / DSM 9630 / IS1B). It holds 4 reactions and 4 genes.
The model assigns no subsystems; reactions are grouped by the KEGG pathway of their KEGG reaction, so a group may be only a fragment of its pathway. Arrows are two-way because the pipeline did not curate directions.

reaction | equation | compartment | EC | gene rule | PMID
MNXR7592_i: toluene,NADH:oxygen oxidoreductase (1,2-hydroxylating) | H(+) + NADH(2-) + dioxygen + toluene <=> toluene-cis-1,2-dihydrodiol + NAD(+) | intracellular | 1.14.12.11 | Isop_3231 | -
MNXR58015_i: dienelactone hydrolase | H2O + 3-Chloro-2-methyldienelactone <=> H(+) + 3-chloro-2-methyl-maleylacetate | intracellular | 3.1.1.45 | Isop_1166 | -
MNXR10797_i: dienelactone hydrolase | H2O + 2-chloro-5-methyl-dienelactone <=> H(+) + 2-chloro-5-methyl-maleylacetate | intracellular | 3.1.1.-, 3.1.1.45 | Isop_1166 | -
MNXR16220_i: R05599 | H2O + (E)-2-benzylidenesuccinyl-CoA(5-) <=> 2-carboxymethyl-3-hydroxyphenylpropionyl-CoA | intracellular | 4.2.1.- | MetaCyc_GI5T_1183_MONOMER or MetaCyc_GI5T_1814_MONOMER | -

Genes: Isop_3231, Isop_1166, MetaCyc_GI5T_1183_MONOMER, MetaCyc_GI5T_1814_MONOMER